Valine, leucine and isoleucine degradation in Halothiobacillus neapolitanus c2
Subsystem of KBase model GCF_000024765.1, a genome-scale metabolic model of Halothiobacillus neapolitanus c2. It holds 4 reactions and 3 genes.
The model file names no subsystems; reactions are grouped by the subsystem or pathway that their identifiers have in BiGG, VMH, KEGG or MetaCyc, so a group may be only a fragment of its pathway.

reaction | equation | compartment | EC | gene rule | PMID
rxn01575_c0: L-Isoleucine:2-oxoglutarate aminotransferase | 2-Oxoglutarate + L-Isoleucine <=> L-Glutamate + 3MOP | cytosol | 2.6.1.42 | HNEAP_RS10620 | -
rxn00903_c0: L-Valine:2-oxoglutarate aminotransferase | 2-Oxoglutarate + L-Valine <=> L-Glutamate + 3-Methyl-2-oxobutanoate | cytosol | 2.6.1.42, 2.6.1.6 | HNEAP_RS10620 | -
rxn00806_c0: L-Leucine:2-oxoglutarate aminotransferase | 2-Oxoglutarate + L-Leucine <=> L-Glutamate + 4MOP | cytosol | 2.6.1.42, 2.6.1.6, 2.6.1.67 | HNEAP_RS10620 | -
rxn02925_c0: L-Alanine:3-oxopropanoate aminotransferase | L-Alanine + 3-Oxo-2-methylpropanoate <=> Pyruvate + L-3-Amino-isobutyrate | cytosol | 2.6.1.18 | HNEAP_RS11855 and HNEAP_RS11800 | -

Genes: HNEAP_RS10620, HNEAP_RS11855, HNEAP_RS11800